Cardiolipin Biosynthesis CL(18:4(6Z,9Z,12Z,15Z)/22:6(4Z,7Z,10Z,13Z,16Z,19Z)/16:1(9Z)/16:0) (SMP0255885)

Organism: Homo sapiens
Category: Metabolite Pathway / Metabolic

Summary
Cardiolipin (CL) is an important component of the inner mitochondrial membrane where it constitutes about 20% of the total lipid composition. It is essential for the optimal function of numerous enzymes that are involved in mitochondrial energy metabolism (Wikipedia). Cardiolipin biosynthesis occurs mainly in the mitochondria, but there also exists an alternative synthesis route for CDP-diacylglycerol that takes place in the endoplasmic reticulum. This second route may supplement this pathway. All membrane-localized enzymes are coloured dark green in the image. First, dihydroxyacetone phosphate (or glycerone phosphate) from glycolysis is used by the cytosolic enzyme glycerol-3-phosphate dehydrogenase [NAD(+)] to synthesize sn-glycerol 3-phosphate. Second, the mitochondrial outer membrane enzyme glycerol-3-phosphate acyltransferase esterifies an acyl-group to the sn-1 position of sn-glycerol 3-phosphate to form 1-acyl-sn-glycerol 3-phosphate (lysophosphatidic acid or LPA). Third, the enzyme 1-acyl-sn-glycerol-3-phosphate acyltransferase converts LPA into phosphatidic acid (PA or 1,2-diacyl-sn-glycerol 3-phosphate) by esterifying an acyl-group to the sn-2 position of the glycerol backbone. PA is then transferred to the inner mitochondrial membrane to continue cardiolipin synthesis. Fourth, magnesium-dependent phosphatidate cytidylyltransferase catalyzes the conversion of PA into CDP-diacylglycerol. Fifth, CDP-diacylglycerol--glycerol-3-phosphate 3-phosphatidyltransferase synthesizes phosphatidylglycerophosphate (PGP). Sixth, phosphatidylglycerophosphatase and protein-tyrosine phosphatase dephosphorylates PGP to form phosphatidylglycerol (PG). Last, cardiolipin synthase catalyzes the synthesis of cardiolipin by transferring a phosphatidyl group from a second CDP-diacylglycerol to PG. It requires a divalent metal cation cofactor.

References
PMID 16678169, PMID 21173190, PMID 22409430, PMID 16460752, PMID 24549054, PMID 7772607, PMID 14702039, PMID 17974005